De Novo Triacylglycerol Biosynthesis TG(22:0/15:0/a-13:0) (SMP0036085, PW036987)

Organism: Homo sapiens
Category: Metabolic

Description
A triglyceride (TG, triacylglycerol, TAG, or triacylglyceride) is an ester derived from glycerol and three fatty acids. Triglycerides are the main constituents of body fat in humans and other animals, as well as vegetable fat. They are also present in the blood to enable the bidirectional transference of adipose fat and blood glucose from the liver, and are a major component of human skin oils. (Wikipedia) De novo biosynthesis of triglycerides is also known as the phosphatidic acid pathway, and it is mainly associated with the liver and adipose tissue. All membrane-localized enzymes are coloured dark green in the image. First, dihydroxyacetone phosphate (or glycerone phosphate) from glycolysis is used by the cytosolic enzyme glycerol-3-phosphate dehydrogenase [NAD(+)] to synthesize sn-glycerol 3-phosphate. Second, the mitochondrial outer membrane enzyme glycerol-3-phosphate acyltransferase esterifies an acyl-group to the sn-1 position of sn-glycerol 3-phosphate to form 1-acyl-sn-glycerol 3-phosphate (lysophosphatidic acid or LPA). The next three steps are localized to the endoplasmic reticulum membrane. The enzyme 1-acyl-sn-glycerol-3-phosphate acyltransferase converts LPA into phosphatidic acid (1,2-diacyl-sn-glycerol 3-phosphate) by esterifying an acyl-group to the sn-2 position of the glycerol backbone. Next, magnesium-dependent phosphatidate phosphatase catalyzes the conversion of phosphatidic acid into diacylglycerol. Last, the enzyme diacylglycerol O-acyltransferase synthesizes triacylglycerol from diacylglycerol and a fatty acyl-CoA.

Steps
1. NADH + Dihydroxyacetone phosphate + Hydrogen Ion => NAD + Glycerol 3-phosphate; enzyme: Glycerol-3-phosphate dehydrogenase [NAD(+)], cytoplasmic (GPD1)
2. Docosanoyl-CoA + Glycerol 3-phosphate => Coenzyme A + LPA(22:0/0:0); enzyme: Glycerol-3-phosphate acyltransferase 1, mitochondrial (GPAM)
3. Pentadecanoyl-CoA + LPA(22:0/0:0) => Coenzyme A + PA(22:0/15:0); enzyme: 1-acyl-sn-glycerol-3-phosphate acyltransferase alpha (AGPAT1)
4. Water + PA(22:0/15:0) => DG(22:0/15:0/0:0) + Phosphate; enzyme: Phosphatidate phosphatase LPIN1 (LPIN1)
5. DG(22:0/15:0/0:0) + Anteisotridecanoyl-CoA => Coenzyme A + TG(22:0/15:0/a-13:0); enzyme: Diacylglycerol O-acyltransferase 1 (DGAT1)

Linked pathways
Glycolysis via Dihydroxyacetone phosphate

Proteins
Glycerol-3-phosphate acyltransferase 1, mitochondrial (GPAM, Q9HCL2); Glycerol-3-phosphate dehydrogenase [NAD(+)], cytoplasmic (GPD1, P21695); 1-acyl-sn-glycerol-3-phosphate acyltransferase alpha (AGPAT1, Q99943); Diacylglycerol O-acyltransferase 1 (DGAT1, O75907); Phosphatidate phosphatase LPIN1 (LPIN1, Q14693)

Metabolites
Anteisotridecanoyl-CoA; Coenzyme A; DG(22:0/15:0/0:0); Dihydroxyacetone phosphate; Docosanoyl-CoA; Glycerol 3-phosphate; Hydrogen Ion; LPA(22:0/0:0); NAD; NADH; PA(22:0/15:0); Pentadecanoyl-CoA; Phosphate; TG(22:0/15:0/a-13:0); Water

References
PMID 18238778, PMID 21873652, PMID 16214399, PMID 8944226, PMID 24549054, PMID 7772607, PMID 14702039, PMID 17974005